The Consensus Genome-Scale Metabolic Model of Yeast (hongzhonglu/digital_cell_course): Alternate carbon metabolism
Organism: Saccharomyces cerevisiae S288C
9 reactions and 5 genes.

1. S-formylglutathione hydralase, EC 3.1.2.12
   H2O + S-formylglutathione → formate + glutathione + H+  (cytoplasm)
   Genes: YJL068C
   Note: rxnDirection curated (PR #227)

2. 4-nitrophenyl phosphate phosphohydrolase, EC 3.1.3.41
   H2O + 4-nitrophenyl phosphate ⇌ H+ + phosphate + 4-nitrophenol  (cytoplasm)
   Genes: PHO13
   Note: added after new annotation (PR #142)

3. Probable amidase (EC 3.5.1.4)
   ammonium + Acrylic acid ⇌ H2O + Acrylamide  (cytoplasm)
   Genes: AMD2
   Note: added after new annotation (PR #142)

4. beta-glucosidase (methyl-alpha-D-glucoside), EC 3.2.1.21
   H2O + methyl alpha-D-glucopyranoside ⇌ D-glucose + methanol  (cytoplasm)
   Note: added after the Biolog update (PR #149); seed:rxn09978;methyl alpha-D-glucopyranoside_C Source | MetaNetX ID curated (PR #220)

5. arabinose reductase (D-arabinose)
   D-arabinose + H+ + NADPH → NADP(+) + D-arabinitol  (cytoplasm)
   Note: added after the Biolog update (PR #149); D-arabinose_C Source

6. D-arabinose 1-dehydrogenase (NADP), EC 1.1.1.117
   D-arabinose + NADP(+) → D-arabinono-1,4-lactone + H+ + NADPH  (cytoplasm)
   Genes: ARA1

7. D-arabinono-1,4-lactone oxidase, EC 1.1.3.37
   D-arabinono-1,4-lactone + oxygen → dehydro-D-arabinono-1,4-lactone + H+ + hydrogen peroxide  (cytoplasm)
   Genes: ALO1
   Evidence: PMID 10508108
   Note: model.S(601,283) curated (PR #222) | rxnDirection curated (PR #227)

8. Carboxylic ester hydrolases, EC 3.1.1.-, 3.1.1.2
   acetate + H+ + Hydroquinone → H2O + 4-hydroxyphenyl acetate  (cytoplasm)
   Note: metabolites observed in metabolomics data (PR #156)

9. 3-oxopropanoate carboxy-lyase, EC 4.1.1.-, 4.2.1.155
   H+ + 3-oxopropanoate → acetaldehyde + CO2  (cytoplasm)
   Note: metabolites observed in metabolomics data (PR #156)